One subsystem of TRUNC_050 (petemeng/metagenomics-best-practices), a genome-scale metabolic model of an organism or community that the file does not name: 3 reactions and 1 gene.

1. rxn04674, EC 2.1.1.163
   S-Adenosyl-L-methionine + Demethylphylloquinone → H+ + S-Adenosyl-homocysteine + Vitamin K1  (cytosol)
   Genes: TRUNC_050__k141_40894_32

2. S-adenosylmethione:2-demthylmenaquinole methyltransferase (menaquinone 8), EC 2.1.1.163
   S-Adenosyl-L-methionine + 2-Demethylmenaquinol 8 → H+ + S-Adenosyl-homocysteine + Menaquinol 8  (cytosol)
   Genes: TRUNC_050__k141_40894_32

3. RXN-9220, EC 2.1.1.163
   S-Adenosyl-L-methionine + 2-[(2E,6E,10E,14E,18E)-3,7,11,15,19,23-hexamethyltetracosa-2,6,10,14,18,22-hexaen-1-yl]naphthalene-1,4-diol → H+ + S-Adenosyl-homocysteine + Menaquinol6  (cytosol)
   Genes: TRUNC_050__k141_40894_32

Subsystem: menaquinol-8 biosynthesis